# Propanoate metabolism - Streptomyces sp. N50
KEGG pathway strk00640
Organism: Streptomyces sp. N50 (Prokaryotes > Bacteria > Actinomycetota > Streptomyces)
Genes are placed on KEGG's reference pathway by orthology. The organism may not use every step.
Only part of this genome's gene assignments is listed here.
Class: Metabolism > Carbohydrate metabolism

Reactions
- (R)-Methylmalonyl-CoA <=> Succinyl-CoA (R00833, EC 5.4.99.2). Catalysed by methylmalonyl-CoA mutase, C-terminal domain: R2B38_48480.
- Propanoyl-CoA <=> Propionyladenylate. Propionyladenylate + CoA <=> AMP + Propanoyl-CoA (R00926, EC 6.2.1.1). Catalysed by acetyl-CoA synthetase: acs (R2B38_22250).
- Propionyladenylate <=> Propanoate. ATP + Propanoate <=> Diphosphate + Propionyladenylate (R01354, EC 6.2.1.1). Catalysed by acetyl-CoA synthetase: acs.
- Propanoyl phosphate <=> Propanoyl-CoA. Propanoyl-CoA + Orthophosphate <=> Propanoyl phosphate + CoA (R00921, EC 2.3.1.8). Catalysed by phosphate acetyltransferase: pta (R2B38_29145).
- Thiamin diphosphate + 2-Oxobutanoate => 2-(alpha-Hydroxypropyl)thiamine diphosphate. 2-Oxobutanoate + Thiamin diphosphate <=> 2-(alpha-Hydroxypropyl)thiamine diphosphate + CO2 (R10996, EC 1.2.4.4). Catalysed by 2-oxoisovalerate dehydrogenase E1 component subunit alpha: pdhA (R2B38_20310), pdhA (R2B38_20380); 2-oxoisovalerate dehydrogenase E1 component subunit beta: R2B38_41905.
- 2-(alpha-Hydroxypropyl)thiamine diphosphate + Enzyme N6-(lipoyl)lysine <=> Enzyme N6-(S-propyldihydrolipoyl)lysine + Thiamin diphosphate (R10997, EC 1.2.4.4). Catalysed by 2-oxoisovalerate dehydrogenase E1 component subunit alpha: pdhA; 2-oxoisovalerate dehydrogenase E1 component subunit beta: R2B38_41905.
- Enzyme N6-(dihydrolipoyl)lysine => Enzyme N6-(lipoyl)lysine. Enzyme N6-(dihydrolipoyl)lysine + NAD+ <=> Enzyme N6-(lipoyl)lysine + NADH + H+ (R07618, EC 1.8.1.4). Catalysed by dihydrolipoyl dehydrogenase: lpdA (R2B38_09665), lpdA (R2B38_30710), lpdA (R2B38_45605).
- beta-Alanine <=> 3-Oxopropanoate. beta-Alanine + 2-Oxoglutarate <=> 3-Oxopropanoate + L-Glutamate (R00908, EC 2.6.1.19). Catalysed by 4-aminobutyrate aminotransferase / (S)-3-amino-2-methylpropionate transaminase / 5-aminovalerate transaminase: gabT (R2B38_30840).
- Succinate <=> Succinyl-CoA. ATP + Succinate + CoA <=> ADP + Orthophosphate + Succinyl-CoA (R00405, EC 6.2.1.5). Catalysed by succinyl-CoA synthetase alpha subunit: sucD (R2B38_25460), sucD (R2B38_35225); succinyl-CoA synthetase beta subunit: sucC (R2B38_25455), sucC (R2B38_35220).
